A KEGG organism pathway
Organism: Pseudomonas aeruginosa NCGM2.S1 (Prokaryotes > Bacteria > other Gammaproteobacteria > Pseudomonas)
Derived from the reference map by orthology, which does not show that the pathway is active here.

Reactions
* UDP-glucose <=> UDP-glucuronate. UDP-glucose + H2O + 2 NAD+ <=> UDP-glucuronate + 2 NADH + 2 H+ (R00286, EC 1.1.1.22). Catalysed by UDPglucose 6-dehydrogenase: ugd (NCGM2_2997), NCGM2_4685.
* D-Xylulose <=> D-Xylulose 5-phosphate. ATP + D-Xylulose <=> ADP + D-Xylulose 5-phosphate (R01639, EC 2.7.1.17). Catalysed by xylulokinase: mtlY (NCGM2_3351).
* D-Glucose 1-phosphate => UDP-glucose. UTP + D-Glucose 1-phosphate <=> Diphosphate + UDP-glucose (R00289, EC 2.7.7.9). Catalysed by UTP--glucose-1-phosphate uridylyltransferase: galU (NCGM2_2998).
* 2,5-Dioxopentanoate => 2-Oxoglutarate. 2,5-Dioxopentanoate + NADP+ + H2O <=> 2-Oxoglutarate + NADPH + H+ (R00264, EC 1.2.1.26). Catalysed by 2,5-dioxopentanoate dehydrogenase: NCGM2_2135, NCGM2_3199.
* D-Ribulose 5-phosphate <=> D-Xylulose 5-phosphate (R01529, EC 5.1.3.1). Catalysed by ribulose-phosphate 3-epimerase: rpe (NCGM2_5579).
* D-Ribulose 1-phosphate <=> Glycerone phosphate + Glycolaldehyde (R12696, EC 4.1.2.17). Catalysed by L-fuculose-phosphate aldolase: NCGM2_0230.

This pathway is Pentose and glucuronate interconversions - Pseudomonas aeruginosa NCGM2.S1.
KEGG pathway pnc00040
Class: Metabolism > Carbohydrate metabolism
